425254.0 (lanl/friendlyNets): Terpenoid backbone biosynthesis
Organism: Cellulosilyticum ruminicola
12 reactions and 9 genes.
The model file names no subsystems; reactions are grouped by the subsystem or pathway that their identifiers have in BiGG, VMH, KEGG or MetaCyc, so a group may be only a fragment of its pathway.

1. 1-Deoxy-D-xylulose-5-phosphate isomeroreductase, EC 1.1.1.267
   NADPH + H+ + 1-deoxy-D-xylulose5-phosphate -> NADP + 2-C-methyl-D-erythritol4-phosphate  (cytosol)

2. CTP: 2-C-Methyl-D-erythritol 4-phosphate cytidylyltransferase, EC 2.7.7.60
   2-C-methyl-D-erythritol4-phosphate + CTP -> PPi + 4--cytidine5-diphospho-2-C-methyl-D-erythritol  (cytosol)
   Genes: WP_054744086.1

3. ATP:4-(Cytidine 5'-diphospho)-2-C-methyl-D-erythritol 2-phosphotransferase, EC 2.7.1.148
   4--cytidine5-diphospho-2-C-methyl-D-erythritol + ATP -> ADP + H+ + 2-phospho-4--cytidine5-diphospho-2-C-methyl-D-erythritol  (cytosol)
   Genes: WP_054742074.1

4. 2-Phospho-4-(cytidine 5'-diphospho)-2-C-methyl-D-erythritol CMP-lyase (cyclizing), EC 4.6.1.12
   2-phospho-4--cytidine5-diphospho-2-C-methyl-D-erythritol <-> 2-C-methyl-D-erythritol2-4-cyclodiphosphate + CMP  (cytosol)
   Genes: WP_054744048.1

5. (E)-4-hydroxy-3-methylbut-2-en-1-yl-diphosphate:oxidized ferredoxinoxidoreductase (hydrating), EC 1.17.7.1
   2 H+ + 2-C-methyl-D-erythritol2-4-cyclodiphosphate + 2 Reducedferredoxin -> H2O + 1-Hydroxy-2-methyl-2-butenyl 4-diphosphate + 2 Oxidizedferredoxin  (cytosol)

6. 1-hydroxy-2-methyl-2-(E)-butenyl 4-diphosphate reductase (dmpp), EC 1.17.1.2
   1-Hydroxy-2-methyl-2-butenyl 4-diphosphate + NADH + H+ -> H2O + NAD + DMAPP  (cytosol)
   Genes: WP_242861513.1 or WP_242861514.1

7. Isopentenyl-diphosphate delta3-delta2-isomerase, EC 5.3.3.2
   Isopentenyldiphosphate <-> DMAPP  (cytosol)
   Genes: WP_054742236.1

8. Dimethylallyl-diphosphate:isopentenyl-diphosphate, EC 2.5.1.1
   Isopentenyldiphosphate + DMAPP -> PPi + H+ + Geranyldiphosphate  (cytosol)

9. Geranyl-diphosphate:isopentenyl-diphosphate geranyltrans-transferase, EC 2.5.1.10
   Geranyldiphosphate + Isopentenyldiphosphate -> PPi + H+ + Farnesyldiphosphate  (cytosol)
   Genes: WP_054739198.1

10. (2E,6E)-farnesyl-diphosphate:isopentenyl-diphosphate farnesyltranstransferase (adding 4 isopentenyl units), EC 2.5.1.30
   4 Isopentenyldiphosphate + Farnesyldiphosphate -> 4 PPi + 4 H+ + all-trans-Heptaprenyl diphosphate  (cytosol)
   Genes: WP_054743748.1 or WP_054743750.1

11. isopentenyl-diphosphate:NAD(P)+ oxidoreductase, EC 1.17.1.2
   NADPH + H+ + 1-Hydroxy-2-methyl-2-butenyl 4-diphosphate -> H2O + NADP + Isopentenyldiphosphate  (cytosol)
   Genes: WP_242861513.1 or WP_242861514.1

12. (2E,6E)-farnesyl-diphosphate:isopentenyl-diphosphate cistransferase (adding 8 isopentenyl units), EC 2.5.1.31
   7 Isopentenyldiphosphate + trans,trans,cis-Geranylgeranyl diphosphate -> 7 PPi + 7 H+ + Bactoprenyl diphosphate  (cytosol)